AGORA2 Streptococcus oralis SK255: Nucleotide interconversion
Organism: Streptococcus oralis SK255
64 reactions and 43 genes.

reaction | equation | compartment | EC | gene rule | PMID
Adenylate Kinase | AMP + ATP <-> 2 ADP | cytosol | 2.7.4.3 | 1005704.3.1690_17.peg | -
adenylate kinase (Inorganic triphosphate) | AMP + triphosphate(5-) <-> ADP + Diphosphate | cytosol | 2.7.4.3 | HMPREF9968_RS11675 or WP_001050434.1 | -
Adentylate Kinase (GTP) | AMP + GTP <-> ADP + GDP | cytosol | 2.7.4.10, 2.7.4.4 | 1005704.3.1690_17.peg | -
Adenylate Cyclase | ATP -> 3,5-cyclic AMP(1-) + Diphosphate | cytosol | 4.6.1.1 | (HMPREF9968_RS12580 or WP_000681308.1) or (HMPREF9968_RS12580 or WP_000681308.1) | -
ADPribose Diphosphatase | ADPribose + Water -> AMP + 2 proton + alpha-D-Ribose 5-phosphate | cytosol | 3.6.1.13 | WP_000393799.1 or HMPREF9968_RS12065 | -
3, 5-Bisphosphate Nucleotidase | Water + adenosine 3,5-bismonophosphate(4-) -> AMP + hydrogenphosphate | cytosol | 3.1.3.7, 3.1.3.97 | - | -
ATPcytidine 5-Phosphotransferase | ATP + Cytidine -> ADP + CMP + proton | cytosol | 2.7.1.213, 2.7.1.48 | HMPREF9968_RS08740 or WP_001181363.1 | -
cytidine kinase (GTP) | Cytidine + GTP -> CMP + GDP + proton | cytosol | 2.7.1.213, 2.7.1.48 | HMPREF9968_RS08740 or WP_001181363.1 | -
Cytidylate Kinase (CMP) | ATP + CMP <-> ADP + CDP | cytosol | 2.7.4.14, 2.7.4.25 | HMPREF9968_RS06645 or WP_000849409.1 | -
adenylate kinase (CTP) | AMP + CTP <-> ADP + CDP | cytosol | - | 1005704.3.1690_17.peg | -
Nucleoside-Diphosphate Kinase (ATP:CDP) | ATP + CDP <-> ADP + CTP | cytosol | 2.7.4.6 | HMPREF9968_RS04505 or WP_000438306.1 | -
ribonucleoside-triphosphate reductase (CTP) | CTP + Reduced thioredoxin -> dCTP + Water + Oxidized thioredoxin | cytosol | 1.17.4.2 | HMPREF9968_RS07665 | -
adenylate kinase (dCTP) | AMP + dCTP <-> ADP + dCDP | cytosol | - | 1005704.3.1690_17.peg | -
Cytidylate Kinase (dCMP) | ATP + dCMP <-> ADP + dCDP | cytosol | 2.7.4.13, 2.7.4.14, 2.7.4.25 | HMPREF9968_RS06645 or WP_000849409.1 | -
Nucleoside-Diphosphate Kinase (ATP:dCDP) | ATP + dCDP <-> ADP + dCTP | cytosol | 2.7.4.6 | HMPREF9968_RS04505 or WP_000438306.1 | -
Ribonucleoside-Diphosphate Reductase (CDP) | CDP + Reduced thioredoxin -> dCDP + Water + Oxidized thioredoxin | cytosol | 1.17.4.1 | HMPREF9968_RS07845 and HMPREF9968_RS05145 and HMPREF9968_RS03925 | -
Deoxyguanylate Kinase (dGMP:ATP) | ATP + dGMP <-> ADP + dGDP | cytosol | 2.7.4.12, 2.7.4.13, 2.7.4.8 | (WP_000775042.1 or HMPREF9968_RS05670) or (HMPREF9968_RS05670 or WP_000775042.1) | -
adenylate kinase (dGTP) | AMP + dGTP <-> ADP + dGDP | cytosol | - | 1005704.3.1690_17.peg | -
Nucleoside-Diphosphate Kinase (ATP:dGDP) | ATP + dGDP <-> ADP + dGTP | cytosol | 2.7.4.6 | HMPREF9968_RS04505 or WP_000438306.1 | -
Deoxyuridine Kinase (ATP:Deoxyuridine) | ATP + Deoxyuridine -> ADP + dUMP + proton | cytosol | 2.7.1.145, 2.7.1.21 | HMPREF9968_RS05055 or WP_000068131.1 | -
Thymidylate Synthase | dUMP + 5,10-Methylenetetrahydrofolate -> 7,8-Dihydrofolate + dTMP | cytosol | 2.1.1.45 | 1005704.3.128_20.peg | -
DTMP Kinase | ATP + dTMP -> ADP + dTDP | cytosol | 2.7.4.12, 2.7.4.13, 2.7.4.9 | HMPREF9968_RS09375 or WP_000033382.1 | -
adenylate kinase (dTTP) | AMP + dTTP <-> ADP + dTDP | cytosol | - | 1005704.3.1690_17.peg | -
Nucleoside-Diphosphate Kinase (ATP:dTDP) | ATP + dTDP <-> ADP + dTTP | cytosol | 2.7.4.6 | HMPREF9968_RS04505 or WP_000438306.1 | -
ATP:dUMP Phosphotransferase | ATP + dUMP <-> ADP + dUDP | cytosol | 3.2.1.18 | (WP_000775042.1 or HMPREF9968_RS05670) or WP_000033382.1 | -
adenylate kinase (dUTP) | AMP + dUTP <-> ADP + dUDP | cytosol | - | 1005704.3.1690_17.peg | -
Nucleoside-Diphosphate Kinase (ATP:dUDP) | ATP + dUDP <-> ADP + dUTP | cytosol | 2.7.4.6 | HMPREF9968_RS04505 or WP_000438306.1 | -
Deoxyuridine Phosphorylase | Deoxyuridine + hydrogenphosphate <-> 2-Deoxy-D-ribose 1-phosphate + uracil | cytosol | 2.4.2.1, 2.4.2.2, 2.4.2.3, 2.4.2.4 | (HMPREF9968_RS09145 or HMPREF9968_RS09160) or (HMPREF9968_RS10575 or WP_001202932.1) or (WP_000143365.1 or WP_025171735.1) | -
Inosine hydrolase | Water + Inosine -> Hypoxanthine + D-ribose | cytosol | 3.2.2.8 | WP_001114621.1 | -
Nucleoside-Diphosphate Kinase (ATP:GDP) | ATP + GDP <-> ADP + GTP | cytosol | 2.7.4.6 | HMPREF9968_RS04505 or WP_000438306.1 | -
Nucleoside-Diphosphate Kinase (ATP:DIDP) | ATP + dIDP <-> ADP + dITP(4-) | cytosol | 2.7.4.6 | WP_000438306.1 | -
Nucleoside-Diphosphate Kinase (ATP:UDP) | ATP + UDP <-> ADP + UTP | cytosol | 2.7.4.6 | 1005704.3.246_16.peg | -
CTP Synthase (NH3) | ATP + Ammonium + UTP -> ADP + CTP + 2 proton + hydrogenphosphate | cytosol | 6.3.4.2 | HMPREF9968_RS07555 or (WP_000031899.1 or HMPREF9968_RS07995) | -
UTPcytidine 5-phosphotransferase | Cytidine + UTP -> CMP + proton + UDP | cytosol | 2.7.1.48 | HMPREF9968_RS08740 or WP_001181363.1 | -
ribonucleoside-triphosphate reductase (UTP) | Reduced thioredoxin + UTP -> dUTP + Water + Oxidized thioredoxin | cytosol | 1.17.4.2 | HMPREF9968_RS07665 | -
Uridine triphosphate:AMP phosphotransferase | AMP + UTP <-> ADP + UDP | cytosol | 2.7.4.10 | 1005704.3.1690_17.peg | -
ATP:nucleoside-phosphate phosphotransferase | ATP + Nucleoside phosphate <-> ADP + Nucleoside diphosphate | cytosol | - | WP_000775042.1 or HMPREF9968_RS05670 | -
5-Nucleotidase (dAMP) | dAMP(2-) + Water -> 2-deoxyadenosine + hydrogenphosphate | cytosol | 3.1.3.5, 3.1.3.89 | HMPREF9968_RS08190 | -
5-Nucleotidase (AMP) | AMP + Water -> Adenosine + hydrogenphosphate | cytosol | 3.1.3.5 | HMPREF9968_RS08190 | -
Adenosine Kinase | Adenosine + ATP -> ADP + AMP + proton | cytosol | 2.7.1.20, 2.7.1.74 | WP_000516186.1 or HMPREF9968_RS09110 | -
Purine-Nucleoside Phosphorylase (Adenosine) | Adenosine + hydrogenphosphate <-> Adenine + alpha-D-Ribose 1-phosphate | cytosol | 2.4.2.1 | (HMPREF9968_RS09160 or HMPREF9968_RS09145) or (WP_000143365.1 or WP_025171735.1) | -
Purine-Nucleoside Phosphorylase (Xanthosine) | hydrogenphosphate + xanthosine <-> alpha-D-Ribose 1-phosphate + Xanthine | cytosol | 2.4.2.-, 2.4.2.1 | (HMPREF9968_RS09160 or HMPREF9968_RS09145) or (WP_025171735.1 or WP_000143365.1) | -
5-Nucleotidase (dGMP) | dGMP + Water -> Deoxyguanosine + hydrogenphosphate | cytosol | 3.1.3.5, 3.1.3.89 | HMPREF9968_RS08190 | -
guanosine-3,5-bis(diphosphate) 3-diphosphatase | Water + Guanosine 3,5-bis(diphosphate) -> GDP + Diphosphate | cytosol | 3.1.7.2 | HMPREF9968_RS03955 | -
Ribonucleoside-Diphosphate Reductase (ADP) | ADP + Reduced thioredoxin -> dADP + Water + Oxidized thioredoxin | cytosol | 1.17.4.1 | HMPREF9968_RS07845 and HMPREF9968_RS05145 and HMPREF9968_RS03925 | -
adenylate kinase (dATP) | AMP + dATP <-> ADP + dADP | cytosol | - | 1005704.3.1690_17.peg | -
guanylate kinase (GMPdATP) | dATP + GMP <-> dADP + GDP | cytosol | 2.7.4.8 | WP_000775042.1 or HMPREF9968_RS05670 | -
Nucleoside-Diphosphate Kinase (ATP:dADP) | ATP + dADP <-> ADP + dATP | cytosol | 2.7.4.6 | HMPREF9968_RS04505 or WP_000438306.1 | -
ATP:AMP Phosphotransferase Ec:2.7.4.11 | ATP + dAMP(2-) <-> ADP + dADP | cytosol | 2.7.4.11 | WP_001050434.1 or HMPREF9968_RS11675 | -
Ribonucleoside-Diphosphate Reductase (GDP) | GDP + Reduced thioredoxin -> dGDP + Water + Oxidized thioredoxin | cytosol | 1.17.4.1 | HMPREF9968_RS07845 and HMPREF9968_RS05145 and HMPREF9968_RS03925 | -
Ribonucleoside-Diphosphate Reductase (UDP) | Reduced thioredoxin + UDP -> dUDP + Water + Oxidized thioredoxin | cytosol | 1.17.4.1 | HMPREF9968_RS07845 and HMPREF9968_RS05145 and HMPREF9968_RS03925 | -
ribonucleoside-triphosphate reductase (ATP) | ATP + Reduced thioredoxin -> dATP + Water + Oxidized thioredoxin | cytosol | 1.17.4.2 | HMPREF9968_RS07665 | -
ribonucleoside-triphosphate reductase (GTP) | GTP + Reduced thioredoxin -> dGTP + Water + Oxidized thioredoxin | cytosol | 1.17.4.2 | HMPREF9968_RS07665 | -
Thymidine Kinase (ATP:Thymidine) | ATP + Thymidine -> ADP + dTMP + proton | cytosol | 2.7.1.145, 2.7.1.21 | HMPREF9968_RS05055 or WP_000068131.1 | -
UMP Kinase | ATP + UMP <-> ADP + UDP | cytosol | 2.7.4.14, 2.7.4.22, 2.7.4.4 | (HMPREF9968_RS11675 or WP_001050434.1) or (WP_000775042.1 or HMPREF9968_RS05670) | -
Adenylosuccinate Synthase | L-aspartate + GTP + IMP -> N6-(1,2-Dicarboxyethyl)-AMP + GDP + 2 proton + hydrogenphosphate | cytosol | 6.3.4.4 | 1005704.3.1927.peg | -
ITPcytidine 5-phosphotransferase | Cytidine + ITP(3-) -> CMP + proton + IDP(3-) | cytosol | 2.7.4.14 | HMPREF9968_RS06645 or WP_000849409.1 | -
Nucleoside-Diphosphate Kinase (ATP:IDP) | ATP + IDP(3-) <-> ADP + ITP(3-) | cytosol | 2.7.4.6 | HMPREF9968_RS04505 or WP_000438306.1 | -
Guanylate Kinase (GMP:ATP) | ATP + GMP <-> ADP + GDP | cytosol | 2.7.4.8 | (HMPREF9968_RS05670 or WP_000775042.1) or (WP_000775042.1 or HMPREF9968_RS05670) | -
GMP Reductase | GMP + 2 proton + Nicotinamide adenine dinucleotide phosphate - reduced -> IMP + Nicotinamide adenine dinucleotide phosphate + Ammonium | cytosol | 1.7.1.7 | 1005704.3.1125.peg | -
IMP Dehydrogenase | Water + IMP + Nicotinamide adenine dinucleotide -> proton + Nicotinamide adenine dinucleotide - reduced + Xanthosine 5-phosphate | cytosol | 1.1.1.205 | 1005704.3.1275_19.peg | -
GMP Synthase | ATP + L-glutamine + Water + Xanthosine 5-phosphate -> AMP + L-glutamate + GMP + 2 proton + Diphosphate | cytosol | 6.3.5.2 | 1005704.3.1412_17.peg | -
5-Nucleotidase (GMP) | GMP + Water -> Guanosine + hydrogenphosphate | cytosol | 3.1.3.5 | HMPREF9968_RS08190 | -
5-Nucleotidase (XMP) | Water + Xanthosine 5-phosphate -> hydrogenphosphate + xanthosine | cytosol | 3.1.3.5 | HMPREF9968_RS08190 | -

Genes: 1005704.3.1690_17.peg, HMPREF9968_RS11675, WP_001050434.1, HMPREF9968_RS12580, WP_000681308.1, WP_000516186.1, HMPREF9968_RS09110, WP_000393799.1, HMPREF9968_RS12065, 1005704.3.1927.peg, HMPREF9968_RS07555, WP_000031899.1, HMPREF9968_RS07995, HMPREF9968_RS08740, WP_001181363.1, HMPREF9968_RS06645, WP_000849409.1, WP_000775042.1, HMPREF9968_RS05670, HMPREF9968_RS09375, WP_000033382.1, HMPREF9968_RS05055, WP_000068131.1, HMPREF9968_RS09145, HMPREF9968_RS09160, HMPREF9968_RS10575, WP_001202932.1, WP_000143365.1, WP_025171735.1, 1005704.3.1125.peg, 1005704.3.1412_17.peg, 1005704.3.1275_19.peg, WP_001114621.1, HMPREF9968_RS04505, WP_000438306.1, 1005704.3.246_16.peg, HMPREF9968_RS08190, HMPREF9968_RS03955, HMPREF9968_RS07845, HMPREF9968_RS05145, HMPREF9968_RS03925, HMPREF9968_RS07665, 1005704.3.128_20.peg